One subsystem of Diaphorobacter-nitroreducens (paromita98/RECONSTRUCTION-OF-GENOME-SCALE-METABOLIC-MODEL), a genome-scale metabolic model of Diaphorobacter nitroreducens: 5 reactions.

1. D-Glucono-1,5-lactone lactonohydrolase, EC 3.1.1.17
   H2O + Gluconolactone => H+ + GLCN  (cytosol)

2. L-Arabinono-1,5-lactone lactonohydrolase, EC 3.1.1.17
   H2O + L-Arabinono-1,5-lactone => H+ + L-Arabinonate  (cytosol)

3. L-Gulono-1,4-lactone lactonohydrolase, EC 3.1.1.17
   H2O + L-Gulonolactone <=> H+ + Gulonate  (cytosol)

4. epsilon-Caprolactone lactonohydrolase, EC 3.1.1.17
   H2O + 2-Oxepanone => H+ + 6-Hydroxyhexanoate  (cytosol)

5. L-Dehydroascorbate lactonohydrolase, EC 3.1.1.17
   H2O + Dehydroascorbate => 2,3-Dioxo-L-gulonate  (cytosol)

Subsystem: L-ascorbate biosynthesis IV (animals, D-glucuronate pathway)